Cardiolipin Biosynthesis CL(14:0/22:5(4Z,7Z,10Z,13Z,16Z)/14:0/20:2(11Z,14Z)) (SMP0661573)

Organism: Rattus norvegicus
Category: Metabolite Pathway / Metabolic
Propagated by homology from SMP0221055

Description:
Cardiolipin (CL) is an important component of the inner mitochondrial membrane where it constitutes about 20% of the total lipid composition. It is essential for the optimal function of numerous enzymes that are involved in mitochondrial energy metabolism (Wikipedia). Cardiolipin biosynthesis occurs mainly in the mitochondria, but there also exists an alternative synthesis route for CDP-diacylglycerol that takes place in the endoplasmic reticulum. This second route may supplement this pathway. All membrane-localized enzymes are coloured dark green in the image. First, dihydroxyacetone phosphate (or glycerone phosphate) from glycolysis is used by the cytosolic enzyme glycerol-3-phosphate dehydrogenase [NAD(+)] to synthesize sn-glycerol 3-phosphate. Second, the mitochondrial outer membrane enzyme glycerol-3-phosphate acyltransferase esterifies an acyl-group to the sn-1 position of sn-glycerol 3-phosphate to form 1-acyl-sn-glycerol 3-phosphate (lysophosphatidic acid or LPA). Third, the enzyme 1-acyl-sn-glycerol-3-phosphate acyltransferase converts LPA into phosphatidic acid (PA or 1,2-diacyl-sn-glycerol 3-phosphate) by esterifying an acyl-group to the sn-2 position of the glycerol backbone. PA is then transferred to the inner mitochondrial membrane to continue cardiolipin synthesis. Fourth, magnesium-dependent phosphatidate cytidylyltransferase catalyzes the conversion of PA into CDP-diacylglycerol. Fifth, CDP-diacylglycerol--glycerol-3-phosphate 3-phosphatidyltransferase synthesizes phosphatidylglycerophosphate (PGP). Sixth, phosphatidylglycerophosphatase and protein-tyrosine phosphatase dephosphorylates PGP to form phosphatidylglycerol (PG). Last, cardiolipin synthase catalyzes the synthesis of cardiolipin by transferring a phosphatidyl group from a second CDP-diacylglycerol to PG. It requires a divalent metal cation cofactor.

References:
PMID 15057822, PMID 22673903, PMID 15489334, PMID 15632090